One subsystem of Path2Models BMID000000141868, a genome-scale metabolic model of Microlunatus phosphovorus (strain ATCC 700054 / DSM 10555 / JCM 9379 / NBRC 101784 / NCIMB 13414 / VKM Ac-1990 / NM-1): 19 reactions and 11 genes.
The model assigns no subsystems; reactions are grouped by the KEGG pathway of their KEGG reaction, so a group may be only a fragment of its pathway. Arrows are two-way because the pipeline did not curate directions.

reaction | equation | compartment | EC | gene rule | PMID
Pyridoxamine-5'-phosphate:oxygen oxidoreductase (deaminating) | H2O + pyridoxamine 5'-phosphate(1-) + dioxygen <-> NH4(+) + pyridoxal 5'-phosphate + hydrogen peroxide | intracellular | 1.4.3.5 | MLP_46130 or MetaCyc_GHBY_4643_MONOMER | -
Pyridoxamine:oxygen oxidoreductase (deaminating) | H2O + dioxygen + pyridoxaminium(1+) <-> NH4(+) + hydrogen peroxide + pyridoxal | intracellular | 1.4.3.5 | MLP_46130 | -
ATP:pyridoxal 5'-phosphotransferase | H(+) + pyridoxal 5'-phosphate + ADP <-> ATP + pyridoxal | intracellular | 2.7.1.35 | MLP_25450 or MetaCyc_GHBY_2566_MONOMER | -
Pyridoxine:oxygen oxidoreductase (deaminating) | dioxygen + pyridoxine <-> hydrogen peroxide + pyridoxal | intracellular | 1.1.3.12, 1.4.3.5 | MLP_46130 | -
Pyridoxine:NADP+ 4-oxidoreductase | H(+) + pyridoxal + NADPH <-> pyridoxine + NADP(+) | intracellular | 1.1.1.65 | MLP_46130 | -
ATP:pyridoxine 5'-phosphotransferase | H(+) + pyridoxine 5'-phosphate(2-) + ADP <-> ATP + pyridoxine | intracellular | 2.7.1.-, 2.7.1.35 | MLP_25450 | -
pyridoxine-5'-phosphate phosphohydrolase | H2O + pyridoxine 5'-phosphate(2-) <-> pyridoxine + phosphate | intracellular | 3.1.3.74 | MLP_25450 | -
pyridoxal-5'-phosphate phosphohydrolase | pyridoxal + phosphate <-> pyridoxal 5'-phosphate + H2O | intracellular | 3.1.3.74 | MLP_25450 | -
Pyridoxal 5-phosphate synthase | H(+) + pyridoxal 5'-phosphate + 3 H2O + L-glutamate + phosphate <-> D-ribulose 5-phosphate(2-) + L-glutamine zwitterion + D-glyceraldehyde 3-phosphate | intracellular | 4.3.3.6 | MLP_26660 or MLP_26680 | -
Pyridoxine 5-phosphate:oxygen oxidoreductase | dioxygen + pyridoxine 5'-phosphate(2-) <-> pyridoxal 5'-phosphate + hydrogen peroxide | intracellular | 1.4.3.5 | MLP_46130 or MetaCyc_GHBY_4643_MONOMER | -
ATP:pyridoxal 5'-phosphotransferase | H(+) + pyridoxamine 5'-phosphate(1-) + ADP <-> ATP + pyridoxaminium(1+) | intracellular | 2.7.1.35 | MLP_25450 or MetaCyc_GHBY_2566_MONOMER | -
pyridoxamine-5'-phosphate phosphohydrolase | H2O + pyridoxamine 5'-phosphate(1-) <-> pyridoxaminium(1+) + phosphate | intracellular | 3.1.3.74 | MLP_25450 | -
R07406 | 2 H(+) + (2S)-2-amino-3-oxo-4-(phosphonatooxy)butanoate <-> 3-ammonio-2-oxopropyl phosphate(1-) + CO(2) | intracellular | 1.1.1.262 | - | -
pyridoxine 5'-phosphate synthase | H(+) + 2 H2O + pyridoxine 5'-phosphate(2-) + phosphate <-> 3-ammonio-2-oxopropyl phosphate(1-) + 1-deoxy-D-xylulose 5-phosphate(2-) | intracellular | 2.6.99.2 | - | -
O-Phospho-4-hydroxy-L-threonine phospho-lyase (adding water) | H2O + 4-(phosphonooxy)-L-threonine <-> 4-hydroxy-L-threonine + phosphate | intracellular | 4.2.3.1 | MLP_30360 or MLP_46930 | -
O-Phospho-4-hydroxy-L-threonine:2-oxoglutarate aminotransferase | 2-oxoglutarate + 4-(phosphonooxy)-L-threonine <-> (R)-3-hydroxy-2-oxo-4-(phosphonatoooxy)butanoate + L-glutamate | intracellular | 2.6.1.52 | MLP_46140 or MetaCyc_GHBY_4644_MONOMER | -
4-phospho-D-erythronate:NAD+ 2-oxidoreductase | H(+) + NADH(2-) + (R)-3-hydroxy-2-oxo-4-(phosphonatoooxy)butanoate <-> 4-O-phosphonato-D-erythronate(3-) + NAD(+) | intracellular | 1.1.1.290 | - | -
D-erythrose 4-phosphate:NAD+ oxidoreductase | H2O + D-erythrose 4-phosphate(2-) + NAD(+) <-> 2 H(+) + NADH(2-) + 4-O-phosphonato-D-erythronate(3-) | intracellular | 1.2.1.72 | MetaCyc_GHBY_1429_MONOMER | -
NAD-dependent threonine 4-phosphate dehydrogenase | 2 H(+) + NADH(2-) + (2S)-2-amino-3-oxo-4-(phosphonatooxy)butanoate <-> 4-(phosphonooxy)-L-threonine + NAD(+) | intracellular | 1.1.1.262 | - | -

Subsystem: Vitamin B6 metabolism